Pathway: Purine metabolism - Lysobacter enzymogenes C3
KEGG pathway lez00230
Organism: Lysobacter enzymogenes C3 (Prokaryotes > Bacteria > other Gammaproteobacteria > Lysobacter)
Derived from the reference map by orthology, which does not show that the pathway is active here.
Class: Metabolism > Nucleotide metabolism

De novo purine biosynthesis, PRPP + glutamine => IMP (module M00048, complete in this genome)
(1) 5-Phospho-alpha-D-ribose 1-diphosphate + L-Glutamine => 5-Phosphoribosylamine. 5-Phosphoribosylamine + Diphosphate + L-Glutamate <=> L-Glutamine + 5-Phospho-alpha-D-ribose 1-diphosphate + H2O (R01072, EC 2.4.2.14). Catalysed by amidophosphoribosyltransferase: purF (GLE_1339).
(2) 5-Phosphoribosylamine => 5'-Phosphoribosylglycinamide. ATP + 5-Phosphoribosylamine + Glycine <=> ADP + Orthophosphate + 5'-Phosphoribosylglycinamide (R04144, EC 6.3.4.13). Catalysed by phosphoribosylamine---glycine ligase: purD (GLE_0745).
(3) 5'-Phosphoribosylglycinamide => 5'-Phosphoribosyl-N-formylglycinamide. 10-Formyltetrahydrofolate + 5'-Phosphoribosylglycinamide <=> Tetrahydrofolate + 5'-Phosphoribosyl-N-formylglycinamide (R04325, EC 2.1.2.2). Catalysed by phosphoribosylglycinamide formyltransferase 1: purN (GLE_1202). Alternatively: Formate + ATP + 5'-Phosphoribosylglycinamide <=> ADP + Orthophosphate + 5'-Phosphoribosyl-N-formylglycinamide (R06974, EC 6.3.1.21). Catalysed by phosphoribosylglycinamide formyltransferase 2: purT (GLE_1590).
(4) 5'-Phosphoribosyl-N-formylglycinamide => 2-(Formamido)-N1-(5'-phosphoribosyl)acetamidine. ATP + 5'-Phosphoribosyl-N-formylglycinamide + L-Glutamine + H2O <=> ADP + Orthophosphate + 2-(Formamido)-N1-(5'-phosphoribosyl)acetamidine + L-Glutamate (R04463, EC 6.3.5.3). Catalysed by phosphoribosylformylglycinamidine synthase: purL (GLE_4186).
(5) 2-(Formamido)-N1-(5'-phosphoribosyl)acetamidine => Aminoimidazole ribotide. ATP + 2-(Formamido)-N1-(5'-phosphoribosyl)acetamidine <=> ADP + Orthophosphate + Aminoimidazole ribotide (R04208, EC 6.3.3.1). Catalysed by phosphoribosylformylglycinamidine cyclo-ligase: purM (GLE_1220).
(6) Aminoimidazole ribotide => 5-Carboxyamino-1-(5-phospho-D-ribosyl)imidazole. ATP + Aminoimidazole ribotide + HCO3- <=> ADP + Orthophosphate + 5-Carboxyamino-1-(5-phospho-D-ribosyl)imidazole (R07404, EC 6.3.4.18). Catalysed by 5-(carboxyamino)imidazole ribonucleotide synthase: purK (GLE_3591).
(7) 5-Carboxyamino-1-(5-phospho-D-ribosyl)imidazole <=> 1-(5-Phospho-D-ribosyl)-5-amino-4-imidazolecarboxylate (R07405, EC 5.4.99.18). Catalysed by 5-(carboxyamino)imidazole ribonucleotide mutase: purE (GLE_3592).
(8) 1-(5-Phospho-D-ribosyl)-5-amino-4-imidazolecarboxylate <=> 1-(5'-Phosphoribosyl)-5-amino-4-(N-succinocarboxamide)-imidazole. ATP + 1-(5-Phospho-D-ribosyl)-5-amino-4-imidazolecarboxylate + L-Aspartate <=> ADP + Orthophosphate + 1-(5'-Phosphoribosyl)-5-amino-4-(N-succinocarboxamide)-imidazole (R04591, EC 6.3.2.6). Catalysed by phosphoribosylaminoimidazole-succinocarboxamide synthase: purC (GLE_4290).
(9) 1-(5'-Phosphoribosyl)-5-amino-4-(N-succinocarboxamide)-imidazole <=> 1-(5'-Phosphoribosyl)-5-amino-4-imidazolecarboxamide. 1-(5'-Phosphoribosyl)-5-amino-4-(N-succinocarboxamide)-imidazole <=> Fumarate + 1-(5'-Phosphoribosyl)-5-amino-4-imidazolecarboxamide (R04559, EC 4.3.2.2). Catalysed by adenylosuccinate lyase: purB (GLE_2716), GLE_0888, GLE_0889.
(10) 1-(5'-Phosphoribosyl)-5-amino-4-imidazolecarboxamide => 1-(5'-Phosphoribosyl)-5-formamido-4-imidazolecarboxamide. 10-Formyltetrahydrofolate + 1-(5'-Phosphoribosyl)-5-amino-4-imidazolecarboxamide <=> Tetrahydrofolate + 1-(5'-Phosphoribosyl)-5-formamido-4-imidazolecarboxamide (R04560, EC 2.1.2.3). Catalysed by phosphoribosylaminoimidazolecarboxamide formyltransferase / IMP cyclohydrolase: purH (GLE_0749).
(11) 1-(5'-Phosphoribosyl)-5-formamido-4-imidazolecarboxamide <=> IMP. IMP + H2O <=> 1-(5'-Phosphoribosyl)-5-formamido-4-imidazolecarboxamide (R01127, EC 3.5.4.10). Catalysed by phosphoribosylaminoimidazolecarboxamide formyltransferase / IMP cyclohydrolase: purH.

Guanine ribonucleotide biosynthesis, IMP => GDP,GTP (module M00050, complete in this genome)
(1) IMP => Xanthosine 5'-phosphate. IMP + NAD+ + H2O <=> Xanthosine 5'-phosphate + NADH + H+ (R01130, EC 1.1.1.205). Catalysed by IMP dehydrogenase: guaB (GLE_2894).
(2) Xanthosine 5'-phosphate => GMP. ATP + Xanthosine 5'-phosphate + Ammonia <=> AMP + Diphosphate + GMP (R01230, EC 6.3.5.2). Catalysed by GMP synthase (glutamine-hydrolysing): guaA (GLE_2893), GLE_3132, GLE_0127. Alternatively: ATP + Xanthosine 5'-phosphate + L-Glutamine + H2O <=> AMP + Diphosphate + GMP + L-Glutamate (R01231, EC 6.3.5.2). Catalysed by GMP synthase (glutamine-hydrolysing): guaA, GLE_3132, GLE_0127.
(3) GMP <=> GDP. ATP + GMP <=> ADP + GDP (R00332, EC 2.7.4.8). Catalysed by guanylate kinase: gmk (GLE_0910).
(4) GDP <=> GTP. ATP + GDP <=> ADP + GTP (R00330, EC 2.7.4.6). Catalysed by nucleoside-diphosphate kinase: ndk (GLE_2911).

Adenine ribonucleotide biosynthesis, IMP => ADP,ATP (module M00049, complete in this genome)
(1) IMP => N6-(1,2-Dicarboxyethyl)-AMP. GTP + IMP + L-Aspartate <=> GDP + Orthophosphate + N6-(1,2-Dicarboxyethyl)-AMP (R01135, EC 6.3.4.4). Catalysed by adenylosuccinate synthase: purA (GLE_1516).
(2) N6-(1,2-Dicarboxyethyl)-AMP => AMP. N6-(1,2-Dicarboxyethyl)-AMP <=> Fumarate + AMP (R01083, EC 4.3.2.2). Catalysed by adenylosuccinate lyase: purB, GLE_0888, GLE_0889.
(3) AMP <=> ADP. ATP + AMP <=> 2 ADP (R00127, EC 2.7.4.3). Catalysed by adenylate kinase: GLE_0857.
(4) ADP <=> ATP. ATP + NDP <=> ADP + Nucleoside triphosphate (R00331, EC 2.7.4.6). Catalysed by nucleoside-diphosphate kinase: ndk.

Deoxyribonucleotide biosynthesis, ADP/GDP/CDP/UDP => dATP/dGTP/dCTP/dUTP (module M00053, complete in this genome)
(1) ADP => dADP. dADP + Thioredoxin disulfide + H2O <=> Thioredoxin + ADP (R02017, EC 1.17.4.1). Catalysed by ribonucleoside-diphosphate reductase alpha chain: GLE_0973, GLE_4449; ribonucleoside-diphosphate reductase beta chain: GLE_0971.
(2) dADP <=> dATP. ATP + dADP <=> ADP + dATP (R01137, EC 2.7.4.6). Catalysed by nucleoside-diphosphate kinase: ndk.
(3) New starting compound: GDP => dGDP. dGDP + Thioredoxin disulfide + H2O <=> GDP + Thioredoxin (R02019, EC 1.17.4.1). Catalysed by ribonucleoside-diphosphate reductase alpha chain: GLE_0973, GLE_4449; ribonucleoside-diphosphate reductase beta chain: GLE_0971.
(4) dGDP <=> dGTP. ATP + dGDP <=> ADP + dGTP (R01857, EC 2.7.4.6). Catalysed by nucleoside-diphosphate kinase: ndk.
(5) New starting compound: CDP => dCDP. dCDP + Thioredoxin disulfide + H2O <=> Thioredoxin + CDP (R02024, EC 1.17.4.1). Catalysed by ribonucleoside-diphosphate reductase alpha chain: GLE_0973, GLE_4449; ribonucleoside-diphosphate reductase beta chain: GLE_0971.
(6) dCDP => dCTP. ATP + dCDP <=> ADP + dCTP (R02326, EC 2.7.4.6). Catalysed by nucleoside-diphosphate kinase: ndk.
(7) New starting compound: UDP => dUDP. dUDP + Thioredoxin disulfide + H2O <=> Thioredoxin + UDP (R02018, EC 1.17.4.1). Catalysed by ribonucleoside-diphosphate reductase alpha chain: GLE_0973, GLE_4449; ribonucleoside-diphosphate reductase beta chain: GLE_0971.
(8) dUDP => dUTP. ATP + dUDP <=> ADP + dUTP (R02331, EC 2.7.4.6). Catalysed by nucleoside-diphosphate kinase: ndk.

Adenine ribonucleotide degradation, AMP => Urate (module M00958, partly present)
(1) AMP => IMP. Reaction R00181. No gene is listed for this step.
(2) IMP => Inosine. IMP + H2O <=> Inosine + Orthophosphate (R01126, EC 3.1.3.5). Catalysed by 5'-nucleotidase: GLE_2686; 5'/3'-nucleotidase: surE (GLE_1496).
(3) From the substrate of step 1: AMP => Adenosine. AMP + H2O <=> Adenosine + Orthophosphate (R00183, EC 3.1.3.5). Catalysed by 5'-nucleotidase: GLE_2686; 5'/3'-nucleotidase: surE.
(4) Adenosine => Inosine. Adenosine + H2O <=> Inosine + Ammonia (R01560, EC 3.5.4.4). Catalysed by adenosine deaminase: GLE_5449; purine-nucleoside/S-methyl-5'-thioadenosine phosphorylase / adenosine deaminase: GLE_4103.
(5) Inosine <=> Hypoxanthine. Inosine + Orthophosphate <=> Hypoxanthine + alpha-D-Ribose 1-phosphate (R01863, EC 2.4.2.1). Catalysed by purine-nucleoside/S-methyl-5'-thioadenosine phosphorylase / adenosine deaminase: GLE_4103.
(6) Hypoxanthine => Xanthine. Reaction R01768 or R01769. No gene is listed for this step.
(7) Xanthine => Urate. Reaction R02103 or R02107. No gene is listed for this step.

Guanine ribonucleotide degradation, GMP => Urate (module M00959, partly present)
(1) GMP => Guanosine. GMP + H2O <=> Guanosine + Orthophosphate (R01227, EC 3.1.3.5). Catalysed by 5'-nucleotidase: GLE_2686; 5'/3'-nucleotidase: surE.
(2) Guanosine <=> Guanine. Guanosine + Orthophosphate <=> Guanine + alpha-D-Ribose 1-phosphate (R02147, EC 2.4.2.1). Catalysed by purine-nucleoside/S-methyl-5'-thioadenosine phosphorylase / adenosine deaminase: GLE_4103.
(3) Guanine => Xanthine. Guanine + H2O <=> Xanthine + Ammonia (R01676, EC 3.5.4.3). Catalysed by guanine deaminase: GLE_1828.
(4) Xanthine => Urate. Reaction R02103 or R02107. No gene is listed for this step.

Further reactions
  D-Ribose 5-phosphate => 5-Phospho-alpha-D-ribose 1-diphosphate. ATP + D-Ribose 5-phosphate <=> AMP + 5-Phospho-alpha-D-ribose 1-diphosphate (R01049, EC 2.7.6.1). Catalysed by ribose-phosphate pyrophosphokinase: prs (GLE_3809).
  1-(5'-Phosphoribosyl)-5-amino-4-imidazolecarboxamide <=> 5-Amino-4-imidazolecarboxyamide. 1-(5'-Phosphoribosyl)-5-amino-4-imidazolecarboxamide + Diphosphate <=> 5-Amino-4-imidazolecarboxyamide + 5-Phospho-alpha-D-ribose 1-diphosphate (R04378, EC 2.4.2.7). Catalysed by adenine phosphoribosyltransferase: apt (GLE_3892).
  AMP => Adenine. AMP + H2O <=> Adenine + D-Ribose 5-phosphate (R00182, EC 3.2.2.4). Catalysed by AMP nucleosidase: GLE_4802; pyrimidine/purine-5'-nucleotide nucleosidase: GLE_3582.
  Hypoxanthine => IMP. IMP + Diphosphate <=> Hypoxanthine + 5-Phospho-alpha-D-ribose 1-diphosphate (R01132, EC 2.4.2.8). Catalysed by hypoxanthine phosphoribosyltransferase: hpt (GLE_1719).
  dAMP <=> dADP. ATP + dAMP <=> ADP + dADP (R01547, EC 2.7.4.3). Catalysed by adenylate kinase: GLE_0857.
  dAMP <=> Deoxyadenosine. dAMP + H2O <=> Deoxyadenosine + Orthophosphate (R02088, EC 3.1.3.5). Catalysed by 5'-nucleotidase: GLE_2686; 5'/3'-nucleotidase: surE.
  Deoxyadenosine => Deoxyinosine. Deoxyadenosine + H2O <=> Deoxyinosine + Ammonia (R02556, EC 3.5.4.4). Catalysed by adenosine deaminase: GLE_5449.
  AMP <=> Adenine. AMP + Diphosphate <=> Adenine + 5-Phospho-alpha-D-ribose 1-diphosphate (R00190, EC 2.4.2.7). Catalysed by adenine phosphoribosyltransferase: apt.
  Adenosine <=> AMP. ATP + Adenosine <=> ADP + AMP (R00185, EC 2.7.1.20). Catalysed by adenosine kinase: GLE_4514.
  Adenosine <=> Adenine. Adenosine + Orthophosphate <=> Adenine + alpha-D-Ribose 1-phosphate (R01561, EC 2.4.2.1). Catalysed by purine-nucleoside/S-methyl-5'-thioadenosine phosphorylase / adenosine deaminase: GLE_4103.
  Xanthine => Xanthosine 5'-phosphate. Xanthosine 5'-phosphate + Diphosphate <=> Xanthine + 5-Phospho-alpha-D-ribose 1-diphosphate (R02142, EC 2.4.2.8). Catalysed by hypoxanthine phosphoribosyltransferase: hpt.
  Xanthosine 5'-phosphate => Xanthosine. Xanthosine 5'-phosphate + H2O <=> Xanthosine + Orthophosphate (R02719, EC 3.1.3.5). Catalysed by 5'-nucleotidase: GLE_2686; 5'/3'-nucleotidase: surE.
  P1,P4-Bis(5'-adenosyl)tetraphosphate => ADP. P1,P4-Bis(5'-adenosyl)tetraphosphate + H2O <=> 2 ADP (R00125, EC 3.6.1.41). Catalysed by bis(5'-nucleosyl)-tetraphosphatase (symmetrical): GLE_3915.
  ATP => AMP. ATP + H2O <=> AMP + Diphosphate (R00087, EC 3.6.1.9). Catalysed by nucleoside triphosphate diphosphatase: GLE_3943.
  ATP => 3',5'-Cyclic AMP. ATP <=> 3',5'-Cyclic AMP + Diphosphate (R00089, EC 4.6.1.1). Catalysed by adenylate cyclase: GLE_1717.
  Guanine => GMP. GMP + Diphosphate <=> Guanine + 5-Phospho-alpha-D-ribose 1-diphosphate (R01229, EC 2.4.2.8). Catalysed by hypoxanthine phosphoribosyltransferase: hpt.
  dGTP => dGMP. dGTP + H2O <=> dGMP + Diphosphate (R01855, EC 3.6.1.-). Catalysed by XTP/dITP diphosphohydrolase: rdgB (GLE_0906).
  dGMP <=> Deoxyguanosine. dGMP + H2O <=> Deoxyguanosine + Orthophosphate (R01968, EC 3.1.3.5). Catalysed by 5'-nucleotidase: GLE_2686; 5'/3'-nucleotidase: surE.
  dGMP <=> dGDP. ATP + dGMP <=> ADP + dGDP (R02090, EC 2.7.4.8). Catalysed by guanylate kinase: gmk.
  N6-Succino-2-amino-2'-deoxyadenylate => dZMP. N6-Succino-2-amino-2'-deoxyadenylate <=> dZMP + Fumarate (R12851, EC 4.3.2.2). Catalysed by adenylosuccinate lyase: purB, GLE_0888, GLE_0889.
  dZMP => dZDP. dZMP + ATP <=> dZDP + ADP (R12852, EC 2.7.4.8). Catalysed by guanylate kinase: gmk.
  dZDP => dZTP. dZDP + ATP <=> dZTP + ADP (R12853, EC 2.7.4.6). Catalysed by nucleoside-diphosphate kinase: ndk.
  GTP => GMP. GTP + H2O <=> GMP + Diphosphate (R00426, EC 3.6.1.9). Catalysed by nucleoside triphosphate diphosphatase: GLE_3943.
  GTP => Guanosine 3'-diphosphate 5'-triphosphate. ATP + GTP <=> AMP + Guanosine 3'-diphosphate 5'-triphosphate (R00429, EC 2.7.6.5). Catalysed by GTP pyrophosphokinase: GLE_3978; GTP diphosphokinase / guanosine-3',5'-bis(diphosphate) 3'-diphosphatase: GLE_4379, GLE_0912.
  Guanosine 3'-diphosphate 5'-triphosphate <=> Guanosine 3',5'-bis(diphosphate). Guanosine 3'-diphosphate 5'-triphosphate + H2O <=> Guanosine 3',5'-bis(diphosphate) + Orthophosphate (R03409, EC 3.6.1.11, 3.6.1.40). Catalysed by exopolyphosphatase / guanosine-5'-triphosphate,3'-diphosphate pyrophosphatase: GLE_1646.
  Guanosine 3',5'-bis(diphosphate) <=> GDP. Guanosine 3',5'-bis(diphosphate) + H2O <=> GDP + Diphosphate (R00336, EC 3.1.7.2). Catalysed by GTP diphosphokinase / guanosine-3',5'-bis(diphosphate) 3'-diphosphatase: GLE_4379, GLE_0912.
  GTP => 3',5'-Cyclic GMP. GTP <=> 3',5'-Cyclic GMP + Diphosphate (R00434, EC 4.6.1.1). Catalysed by adenylate cyclase: GLE_1717.
  IDP <=> ITP. ATP + IDP <=> ADP + ITP (R00722, EC 2.7.4.6). Catalysed by nucleoside-diphosphate kinase: ndk.
  ITP => IMP. ITP + H2O <=> IMP + Diphosphate (R00720, EC 3.6.1.66). Catalysed by XTP/dITP diphosphohydrolase: rdgB; nucleoside triphosphate diphosphatase: GLE_3943.
  ADP-ribose => D-Ribose 5-phosphate. ADP-ribose + H2O <=> AMP + D-Ribose 5-phosphate (R01054, EC 3.6.1.13, 3.6.1.-). Catalysed by ADP-ribose diphosphatase: GLE_3873; ADP compounds hydrolase: nudE (GLE_3945).
  alpha-D-Ribose 1-phosphate <=> D-Ribose 5-phosphate (R01057, EC 5.4.2.2). Catalysed by phosphomannomutase / phosphoglucomutase: GLE_0254.
  XTP => Xanthosine 5'-phosphate. XTP + H2O <=> Xanthosine 5'-phosphate + Diphosphate (R02720, EC 3.6.1.66). Catalysed by XTP/dITP diphosphohydrolase: rdgB.
  dIDP <=> dITP. ATP + dIDP <=> ADP + dITP (R03530, EC 2.7.4.6). Catalysed by nucleoside-diphosphate kinase: ndk.
  dITP => 2'-Deoxyinosine 5'-phosphate. dITP + H2O <=> 2'-Deoxyinosine 5'-phosphate + Diphosphate (R03531, EC 3.6.1.66). Catalysed by XTP/dITP diphosphohydrolase: rdgB.
  3'-AMP => Adenosine. 3'-AMP + H2O <=> Adenosine + Orthophosphate (R01562, EC 3.1.3.6). Catalysed by 5'/3'-nucleotidase: surE.
  Guanosine 3'-phosphate => Guanosine. Guanosine 3'-phosphate + H2O <=> Guanosine + Orthophosphate (R02148, EC 3.1.3.6). Catalysed by 5'/3'-nucleotidase: surE.
  Sulfate => Adenylyl sulfate. ATP + Sulfate <=> Diphosphate + Adenylyl sulfate (R00529, EC 2.7.7.4). Catalysed by bifunctional enzyme CysN/CysC: cysN_cysC (GLE_1238); sulfate adenylyltransferase subunit 2: cysD (GLE_1237).
  Adenylyl sulfate => 3'-Phosphoadenylyl sulfate. ATP + Adenylyl sulfate <=> ADP + 3'-Phosphoadenylyl sulfate (R00509, EC 2.7.1.25). Catalysed by bifunctional enzyme CysN/CysC: cysN_cysC.

Modules complete in this genome
  De novo purine biosynthesis, PRPP + glutamine => IMP (M00048)
  Adenine ribonucleotide biosynthesis, IMP => ADP,ATP (M00049)
  Guanine ribonucleotide biosynthesis, IMP => GDP,GTP (M00050)
  Deoxyribonucleotide biosynthesis, ADP/GDP/CDP/UDP => dATP/dGTP/dCTP/dUTP (M00053)
  PRPP biosynthesis, ribose-5P => PRPP (M00005)
